UDP-N-acetyl-D-glucosamine biosynthesis I in Streptomyces albus J1074
Subsystem of META-1 (Salb-GEM), a genome-scale metabolic model of Streptomyces albus J1074. It holds 5 reactions and 5 genes.

1. phosphohexose isomerase;phosphoglucose isomerase;glucose-6-phosphate isomerase;Glucose-6-phosphate isomerase;glucose 6-phosphate isomerase (PGLUCISOM-RXN), EC 5.3.1.9
   D-glucose-6-phosphate ⇌ beta-D-fructofuranose 6-phosphate  (system)
   Genes: AGI91245.1

2. glutamine:fructose-6-phosphate amidotransferase;D-glucosamine-6-phosphate synthase;glutaminemdashfructose-6-phosphate transaminase;glucosamine:fructose-6-phosphate aminotransferase;L-glutaminemdashD-fructose-6-phosphate aminotransferase;glucosamine-fructose-6-phosphate aminotransferase (L-GLN-FRUCT-6-P-AMINOTRANS-RXN), EC 2.6.1.16
   beta-D-fructofuranose 6-phosphate + L-glutamine ⇌ D-Glucosamine phosphate + L-glutamate  (system)
   Genes: AGI90101.1 or AGI90517.1

3. phosphoglucosamine mutase (5.4.2.10-RXN), EC 5.4.2.10
   D-Glucosamine phosphate ⇌ alpha-D-glucosamine 1-phosphate  (system)
   Genes: AGI90097.1

4. glucosamine-1-phosphate N-acetyltransferase;glucosamine-1-phosphate acetyltransferase (2.3.1.157-RXN), EC 2.3.1.157
   acetyl-CoA + alpha-D-glucosamine 1-phosphate → CoA + N-acetyl-alpha-D-glucosamine 1-phosphate + H+  (system)
   Genes: AGI88436.1

5. UDP-N-acetylglucosamine pyrophosphorylase;N-acetylglucosamine-1-phosphate uridylyltransferase;N-acetylglucosamine-1-phosphate uridyltransferase;UDP-N-acetylglucosamine diphosphorylase (NAG1P-URIDYLTRANS-RXN), EC 2.7.7.23
   N-acetyl-alpha-D-glucosamine 1-phosphate + H+ + UTP → diphosphate + UDP-N-acetyl-alpha-D-glucosamine  (system)
   Genes: AGI88436.1